AGORA2 Escherichia coli DEC6B: Pyrimidine synthesis
Organism: Escherichia coli DEC6B
23 reactions and 22 genes.

1. Carbamoyl-Phosphate Synthase (Glutamine-Hydrolysing) (CBPS), EC 6.3.5.5
   2 ATP + L-glutamine + H2O + Bicarbonate → 2 ADP + Carbamoyl phosphate + L-glutamate + 2 H+ + phosphate  (cytosol)
   Genes: 868161.3.100_4.peg or 868161.3.101_1.peg
   Rhea 18636; KEGG R00575; MetaNetX MNXR96485

2. aspartate carbamoyltransferase (ASPCT), EC 2.1.3.2
   L-aspartate + Carbamoyl phosphate → N-Carbamoyl-L-aspartate + H+ + phosphate  (cytosol)
   Genes: 868161.3.5137_5.peg
   Rhea 20016; KEGG R01397; MetaNetX MNXR96080

3. Dihydroorotase (DHORTS), EC 3.5.2.3
   (S)-dihydroorotate + H2O ⇌ N-Carbamoyl-L-aspartate + H+  (cytosol)
   Genes: 868161.3.1453_6.peg
   Rhea 24299; KEGG R01993; MetaNetX MNXR97428

4. CTP Synthase (Glutamine) (CTPS2), EC 6.3.4.2
   ATP + L-glutamine + H2O + UTP → ADP + CTP + L-glutamate + 2 H+ + phosphate  (cytosol)
   Genes: 868161.3.3646_19.peg
   Rhea 26429; KEGG R00573; MetaNetX MNXR96945

5. dihydoorotic acid dehydrogenase (quinone8) (DHORD2), EC 1.3.5.2
   (S)-dihydroorotate + Ubiquinone-8 → Orotate + Ubiquinol-8  (cytosol)
   Genes: 868161.3.1112_12.peg
   MetaNetX MNXR68704

6. Orotidine-5-phosphate pyrophosphate phosphoribosyltransferase (OROTPT), EC 2.4.2.10
   Orotate + 5-Phospho-alpha-D-ribose 1-diphosphate → Orotidine 5-phosphate + Diphosphate  (cytosol)
   Genes: 868161.3.4545_13.peg
   MetaNetX MNXR69599

7. Orotidine-5-Phosphate Decarboxylase (OMPDC), EC 4.1.1.23
   H+ + Orotidine 5-phosphate → CO2 + UMP  (cytosol)
   Genes: 868161.3.1759_14.peg
   Rhea 11599; KEGG R00965; MetaNetX MNXR102190

8. dihydroorotic acid (menaquinone-8) (DHORD5), EC 1.3.5.2
   (S)-dihydroorotate + Menaquinone 8 → Menaquinol 8 + Orotate  (cytosol)
   Genes: 868161.3.1112_12.peg
   MetaNetX MNXR26702

9. Uridine Kinase (ATP:Uridine) (URIK1), EC 2.7.1.213, 2.7.1.48
   ATP + Uridine → ADP + H+ + UMP  (cytosol)
   Genes: ECDEC6B_RS11140 or WP_001295424.1 or (WP_000808392.1 or ECDEC6B_RS07625)
   KEGG R00964; MetaNetX MNXR105162

10. cytidine kinase (dCTP:Cytidine) (URIK10), EC 2.7.1.48
   Cytidine + dCTP → CMP + dCDP + H+  (cytosol)
   Genes: ECDEC6B_RS11140 or (WP_000808392.1 or ECDEC6B_RS07625)
   MetaNetX MNXR73903

11. cytidine kinase (dUTP:Cytidine) (URIK11), EC 2.7.1.48
   Cytidine + dUTP → CMP + dUDP + H+  (cytosol)
   Genes: ECDEC6B_RS11140 or (WP_000808392.1 or ECDEC6B_RS07625)
   MetaNetX MNXR73904

12. cytidine kinase (dATP:Cytidine) (URIK12), EC 2.7.1.48
   Cytidine + dATP → CMP + dADP + H+  (cytosol)
   Genes: ECDEC6B_RS11140 or (WP_000808392.1 or ECDEC6B_RS07625)
   MetaNetX MNXR59265

13. cytidine kinase (dGTP:Cytidine) (URIK13), EC 2.7.1.48
   Cytidine + dGTP → CMP + dGDP + H+  (cytosol)
   Genes: ECDEC6B_RS11140 or (WP_000808392.1 or ECDEC6B_RS07625)
   MetaNetX MNXR73843

14. cytidine kinase (dTTP:Cytidine) (URIK14), EC 2.7.1.48
   Cytidine + dTTP → CMP + dTDP + H+  (cytosol)
   Genes: ECDEC6B_RS11140 or (WP_000808392.1 or ECDEC6B_RS07625)
   MetaNetX MNXR73844

15. uridine kinase (GTP:Uridine) (URIK2), EC 2.7.1.48
   GTP + Uridine → GDP + H+ + UMP  (cytosol)
   Genes: ECDEC6B_RS11140 or WP_001295424.1 or (WP_000808392.1 or ECDEC6B_RS07625)
   KEGG R00968; MetaNetX MNXR105163

16. uridine kinase (ITP:Uridine) (URIK3), EC 2.7.1.48
   ITP(3-) + Uridine → H+ + IDP(3-) + UMP  (cytosol)
   Genes: ECDEC6B_RS11140 or WP_001295424.1 or (ECDEC6B_RS07625 or WP_000808392.1)
   KEGG R00970; MetaNetX MNXR105164

17. uridine kinase (UTP:Uridine) (URIK4), EC 2.7.1.48
   Uridine + UTP → H+ + UDP + UMP  (cytosol)
   Genes: ECDEC6B_RS11140 or (WP_000808392.1 or ECDEC6B_RS07625)
   MetaNetX MNXR73712

18. uridine kinase (dCTP:Uridine) (URIK5), EC 2.7.1.48
   dCTP + Uridine → dCDP + H+ + UMP  (cytosol)
   Genes: ECDEC6B_RS11140 or (ECDEC6B_RS07625 or WP_000808392.1)
   MetaNetX MNXR73895

19. uridine kinase (dUTP:Uridine) (URIK6), EC 2.7.1.48
   dUTP + Uridine → dUDP + H+ + UMP  (cytosol)
   Genes: ECDEC6B_RS11140 or (WP_000808392.1 or ECDEC6B_RS07625)
   MetaNetX MNXR73896

20. uridine kinase (dATP:Uridine) (URIK7), EC 2.7.1.48
   dATP + Uridine → dADP + H+ + UMP  (cytosol)
   Genes: ECDEC6B_RS11140 or (WP_000808392.1 or ECDEC6B_RS07625)
   MetaNetX MNXR59266

21. uridine kinase (dGTP:Uridine) (URIK8), EC 2.7.1.48
   dGTP + Uridine → dGDP + H+ + UMP  (cytosol)
   Genes: ECDEC6B_RS11140 or (ECDEC6B_RS07625 or WP_000808392.1)
   MetaNetX MNXR73814

22. uridine kinase (dTTP:Uridine) (URIK9), EC 2.7.1.48
   dTTP + Uridine → dTDP + H+ + UMP  (cytosol)
   Genes: ECDEC6B_RS11140 or (ECDEC6B_RS07625 or WP_000808392.1)
   MetaNetX MNXR73845

23. yUMP synthetase (YUMPS), EC 4.2.1.70
   alpha-D-Ribose 5-phosphate + uracil ⇌ H2O + Pseudouridine 5-phosphate  (cytosol)
   Genes: (ECDEC6B_RS09875 and ECDEC6B_RS05755) or ((ECDEC6B_RS08440 or WP_000079100.1) and (WP_000846343.1 or ECDEC6B_RS17090) and ECDEC6B_RS10615 and ECDEC6B_RS22860 and ECDEC6B_RS15945 and ECDEC6B_RS16860)
   MetaNetX MNXR70083